iCBI665 (maranasgroup/iCTH669): Pantothenate and CoA biosynthesis
Organism: an organism or community that the file does not name
3 reactions and 2 genes.
The model file names no subsystems; reactions are grouped by the subsystem or pathway that their identifiers have in BiGG, VMH, KEGG or MetaCyc, so a group may be only a fragment of its pathway.

reaction | equation | compartment | EC | gene rule | PMID
Aldehyde dehydrogenase  3 aminopropanal  NAD | 3 Aminopropanal + H2O + NAD -> beta Alanine + 2 H plus + NADH | cytosol_0 | 1.2.1.3, 1.2.1.5, 1.2.1.19 | CLO1313_RS14795_CDS_1 | -
ATP:pantetheine 4'-phosphotransferase | ATP + Pantetheine -> ADP + H plus + Phosphopantetheine | cytosol_0 | 2.7.1.33, 2.7.1.34 | CLO1313_RS00905_CDS_1 | -
ATP:pantothenoyl-L-cysteine 4'-phosphotransferase | ATP + N Pantothenoylcysteine -> R 4 Phosphopantothenoyl L cysteine + ADP + H plus | cytosol_0 | 2.7.1.33 | CLO1313_RS00905_CDS_1 | -

Genes: CLO1313_RS14795_CDS_1, CLO1313_RS00905_CDS_1